# Two-component system - Sphingopyxis sp. USTB-05
KEGG pathway spus02020
Organism: Sphingopyxis sp. USTB-05 (Prokaryotes > Bacteria > Alphaproteobacteria > Sphingopyxis)
Projected from a reference pathway through KEGG orthologs, so not all of it need apply to this organism.
Only part of this genome's gene assignments is listed here.
Class: Environmental Information Processing > Signal transduction

Genes:
  ccoN (KEC45_21505): cytochrome c oxidase cbb3-type subunit I [K00404; EC 7.1.1.9]
  ccoO (KEC45_21510): cytochrome c oxidase cbb3-type subunit II [K00405]
  ccoP (KEC45_21520): cytochrome c oxidase cbb3-type subunit III [K00406]
  KEC45_21515: cbb3-type cytochrome c oxidase subunit 3 [K00407]
  petA (KEC45_09575): ubiquinol-cytochrome c reductase iron-sulfur subunit [K00411; EC 7.1.1.8]
  KEC45_00845: acetyl-CoA C-acetyltransferase [K00626; EC 2.3.1.9]
  KEC45_01940: acetyl-CoA C-acetyltransferase [K00626; EC 2.3.1.9]
  KEC45_06335: acetyl-CoA C-acyltransferase [K00626; EC 2.3.1.9]
  KEC45_08575: acetyl-CoA C-acetyltransferase [K00626; EC 2.3.1.9]
  KEC45_10510: acetyl-CoA C-acetyltransferase [K00626; EC 2.3.1.9]
  KEC45_12595: acetyl-CoA acetyltransferase [K00626; EC 2.3.1.9]
  KEC45_12600: acetyl-CoA C-acyltransferase [K00626; EC 2.3.1.9]
  KEC45_14285: acetyl-CoA acetyltransferase [K00626; EC 2.3.1.9]
  KEC45_16860: acetyl-CoA C-acetyltransferase [K00626; EC 2.3.1.9]
  KEC45_18500: glutaminase [K01425; EC 3.5.1.2]
  kdpA (KEC45_13355): potassium-transporting ATPase potassium-binding subunit [K01546]
  kdpB (KEC45_13350): potassium-transporting ATPase ATP-binding subunit [K01547; EC 7.2.2.6]
  kdpC (KEC45_13345): potassium-transporting ATPase KdpC subunit [K01548]
  wecB (KEC45_07270): UDP-N-acetylglucosamine 2-epimerase (non-hydrolysing) [K01791; EC 5.1.3.14]
  KEC45_08080: glutamine synthetase family protein [K01915; EC 6.3.1.2]
  KEC45_08095: glutamine synthetase family protein [K01915; EC 6.3.1.2]
  glnA (KEC45_16270): type I glutamate--ammonia ligase [K01915; EC 6.3.1.2]
  KEC45_06420: polysaccharide biosynthesis/export family protein [K01991]
  KEC45_00945: heme a synthase [K02259; EC 1.17.99.9]
  cpaB (KEC45_08145): pilus assembly protein CpaB [K02279]
  KEC45_08130: pilus assembly protein CpaE [K02282]
  dnaA (KEC45_00005): chromosomal replication initiator protein [K02313]
  flgM (KEC45_19615): negative regulator of flagellin synthesis FlgM [K02398]
  motA (KEC45_19680): chemotaxis protein MotA [K02556]
  rpoN (KEC45_18735): RNA polymerase sigma-54 factor [K03092]
  KEC45_08020: FecR domain-containing protein [K07165]
  phoB (KEC45_06215): two-component system, OmpR family, phosphate regulon response regulator PhoB [K07657]
  KEC45_05170: dicarboxylate/amino acid:cation symporter [K11103]
  KEC45_12440: response regulator [K13587; EC 2.7.13.3]
  mprF (KEC45_10035): phosphatidylglycerol lysyltransferase [K14205; EC 2.3.2.3]
  KEC45_10230: sensor histidine kinase [K15011; EC 2.7.13.3]
